One subsystem of Methylacidiphylum fumariolicum Pic - GEMv1.0.2 (asaldivar93/teaching_m_models), a genome-scale metabolic model of an organism or community that the file does not name: 10 reactions and 9 genes.
The model file names no subsystems; reactions are grouped by the subsystem or pathway that their identifiers have in BiGG, VMH, KEGG or MetaCyc, so a group may be only a fragment of its pathway.

1. Phosphoribosyl-ATP pyrophosphatase, EC 3.6.1.31
   1-(5-phospho-beta-D-ribosyl)-ATP + H2O <-> 1-(5-phospho-beta-D-ribosyl)-AMP + diphosphate + H+  (cytosol)
   Rhea 22829; KEGG R04035; MetaNetX MNXR146121

2. Phosphoribosyl-AMP cyclohydrolase, EC 3.5.4.19
   1-(5-phospho-beta-D-ribosyl)-AMP + H2O <-> 1-(5-phospho-beta-D-ribosyl)-5-[(5-phosphoribosylamino)methylideneamino]imidazole-4-carboxamide  (cytosol)
   Genes: hisI [KZZ20_RS10220]
   Rhea 20050; KEGG R04037; MetaNetX MNXR146119

3. 1-(5-phosphoribosyl)-5-[(5-phosphoribosylamino)methylideneamino)imidazole-4-carboxamide isomerase, EC 5.3.1.16
   1-(5-phospho-beta-D-ribosyl)-5-[(5-phosphoribosylamino)methylideneamino]imidazole-4-carboxamide <-> phosphoribulosylformimino-AICAR-phosphate  (cytosol)
   Genes: hisA [KZZ20_RS03785]
   Rhea 15470; KEGG R04640; MetaNetX MNXR103169

4. Imidazole-glycerol-3-phosphate synthase, EC 4.3.2.10
   L-glutamine + phosphoribulosylformimino-AICAR-phosphate -> 5-amino-1-(5-phospho-D-ribosyl)imidazole-4-carboxamide + D-erythro-1-(imidazol-4-yl)-glycerol 3-phosphate + L-glutamate + H+  (cytosol)
   Genes: hisH [KZZ20_RS03780] or hisF [KZZ20_RS00185]
   Rhea 24793; KEGG R04558; MetaNetX MNXR188249

5. Imidazoleglycerol-phosphate dehydratase, EC 4.2.1.19
   D-erythro-1-(imidazol-4-yl)-glycerol 3-phosphate <-> 3-(imidazol-4-yl)-2-oxopropyl phosphate + H2O  (cytosol)
   Genes: hisB [KZZ20_RS00130]
   Rhea 11041; KEGG R03457; MetaNetX MNXR100813

6. Histidinol-phosphate transaminase, EC 2.6.1.9
   L-histidinol phosphate + 2-oxoglutarate <-> L-glutamate + 3-(imidazol-4-yl)-2-oxopropyl phosphate  (cytosol)
   Genes: hisC [KZZ20_RS00815]
   Rhea 23747; KEGG R03243; MetaNetX MNXR95852

7. Histidinol-phosphatase, EC 3.1.3.15
   L-histidinol phosphate + H2O <-> histidinol + phosphate  (cytosol)
   Rhea 14466; KEGG R03013; MetaNetX MNXR100642

8. Histidinol dehydrogenase, EC 1.1.1.23
   histidinol + 2 NAD+ + H2O <-> L-histidine + 2 NADH + 3 H+  (cytosol)
   Genes: hisD [KZZ20_RS00995]
   Rhea 20641; KEGG R01158; MetaNetX MNXR100587

9. Phosphoribosylpyrophosphate synthetase, EC 2.7.6.1
   ATP + α-D-ribose 5-phosphate -> AMP + H+ + 5-phospho-alpha-D-ribose 1-diphosphate  (cytosol)
   Genes: KZZ20_RS03325
   Rhea 15612; KEGG R01049; MetaNetX MNXR146142

10. ATP phosphoribosyltransferase, EC 2.4.2.17
   1-(5-phospho-beta-D-ribosyl)-ATP + diphosphate <-> ATP + 5-phospho-alpha-D-ribose 1-diphosphate  (cytosol)
   Genes: hisG [KZZ20_RS02830]
   Rhea 18476; KEGG R01071; MetaNetX MNXR153057

Genes: hisD, hisI, KZZ20_RS03325, hisG, hisA, hisC, hisH, hisF, hisB

Subsystem: Histidine metabolism